heme b biosynthesis I (aerobic) in an organism or community that the file does not name
Subsystem of output_orthofinder_from_IAI1 (PaulineGHG/aucomana), a genome-scale metabolic model of an organism or community that the file does not name. It holds 4 reactions and 4 genes.

1. ferrochelatase (PROTOHEMEFERROCHELAT-RXN)
   protoheme + 2 H+ <=> protoporphyrin IX + Fe2+  (cytosol)
   Genes: EcHS_A0552

2. uroporphyrinogen decarboxylase (UROGENDECARBOX-RXN)
   uroporphyrinogen-III + 4 H+ => coproporphyrinogen III + 4 CO2  (cytosol)
   Genes: EcHS_A4231

3. coproporphyrinogen III oxidase (RXN0-1461)
   coproporphyrinogen III + 2 H+ + dioxygen => protoporphyrinogen IX + 2 CO2 + 2 H2O  (cytosol)
   Genes: EcHS_A2573

4. protoporphyrin oxidase, flavoprotein (PROTOPORGENOXI-RXN)
   protoporphyrinogen IX + 3 dioxygen => protoporphyrin IX + 3 hydrogen peroxide  (cytosol)
   Genes: EcHS_A4073